One subsystem of modelS_change4_glutamate_glutamine_130917_rev_GLUDxi_GLUDyi (tjasakumelj/gem_sco), a genome-scale metabolic model of Streptomyces coelicolor A3(2): 41 reactions and 28 genes.
The model file names no subsystems; reactions are grouped by the subsystem or pathway that their identifiers have in BiGG, VMH, KEGG or MetaCyc, so a group may be only a fragment of its pathway.

1. acetyl-CoA acyltransferase (hexadecanoyl-CoA) (r)
   Coenzyme A + 3-Oxooctadecanoyl-CoA <=> Acetyl-CoA + Palmitoyl-CoA (n-C16:0CoA)  (cytoplasm)
   Genes: SCO6788 or SCO1324 or SCO4502 or SCO6027

2. acetyl-CoA C-acetyltransferase, EC 2.3.1.9
   2 Acetyl-CoA <=> Coenzyme A + Acetoacetyl-CoA  (cytoplasm)
   Genes: SCO5399 or SCO6788 or SCO1324 or SCO4502 or SCO6027

3. 3-hydroxyacyl-CoA dehydrogenase (acetoacetyl-CoA), EC 1.1.1.35
   H+ + Nicotinamide adenine dinucleotide - reduced + Acetoacetyl-CoA <=> Nicotinamide adenine dinucleotide + (S)-3-Hydroxybutanoyl-CoA  (cytoplasm)
   Genes: SCO6732

4. 3-hydroxyacyl-CoA dehydratase (3-hydroxybutanoyl-CoA), EC 4.2.1.150, 4.2.1.17, 4.2.1.55
   (S)-3-Hydroxybutanoyl-CoA <=> H2O + Crotonoyl-CoA  (cytoplasm)
   Genes: SCO6732 or SCO4384

5. acyl-CoA dehydrogenase (butanoyl-CoA), EC 1.3.3.6, 1.3.8.1, 1.3.8.7
   Flavin adenine dinucleotide oxidized + Butanoyl-CoA <=> Flavin adenine dinucleotide reduced + Crotonoyl-CoA  (cytoplasm)
   Genes: SCO1690 or SCO2774 or SCO6787 or SCO2779

6. acetyl-CoA C-acyltransferase (butanoyl-CoA) (r), EC 2.3.1.16, 2.3.1.9
   Acetyl-CoA + Butanoyl-CoA <=> Coenzyme A + 3-Oxohexanoyl-CoA  (cytoplasm)
   Genes: SCO6788 or SCO1324 or SCO4502 or SCO6027

7. 3-hydroxyacyl-CoA dehydrogenase (3-oxohexanoyl-CoA), EC 1.1.1.211, 1.1.1.35
   H+ + Nicotinamide adenine dinucleotide - reduced + 3-Oxohexanoyl-CoA <=> Nicotinamide adenine dinucleotide + (S)-3-Hydroxyhexanoyl-CoA  (cytoplasm)
   Genes: SCO6732

8. 3-hydroxyacyl-CoA dehydratase (3-hydroxyhexanoyl-CoA), EC 4.2.1.17, 4.2.1.74
   (S)-3-Hydroxyhexanoyl-CoA <=> H2O + trans-Hex-2-enoyl-CoA  (cytoplasm)
   Genes: SCO6732 or SCO4384

9. acyl-CoA dehydrogenase (hexanoyl-CoA), EC 1.3.99.3
   Flavin adenine dinucleotide oxidized + Hexanoyl-CoA (n-C6:0CoA) <=> Flavin adenine dinucleotide reduced + trans-Hex-2-enoyl-CoA  (cytoplasm)
   Genes: SCO1690 or SCO2774 or SCO6787 or SCO2779

10. acetyl-CoA C-acyltransferase (hexanoyl-CoA) (r), EC 2.3.1.9
   Acetyl-CoA + Hexanoyl-CoA (n-C6:0CoA) <=> Coenzyme A + 3-Oxooctanoyl-CoA  (cytoplasm)
   Genes: SCO6788 or SCO1324 or SCO4502 or SCO6027

11. 3-hydroxyacyl-CoA dehydrogenase (3-oxooctanoyl-CoA), EC 1.1.1.211, 1.1.1.35
   H+ + Nicotinamide adenine dinucleotide - reduced + 3-Oxooctanoyl-CoA <=> Nicotinamide adenine dinucleotide + (S)-3-Hydroxyoctanoyl-CoA  (cytoplasm)
   Genes: SCO6732

12. 3-hydroxyacyl-CoA dehydratase (3-hydroxyoctanoyl-CoA), EC 4.2.1.17, 4.2.1.74
   (S)-3-Hydroxyoctanoyl-CoA <=> H2O + trans-Oct-2-enoyl-CoA  (cytoplasm)
   Genes: SCO6732 or SCO4384

13. acyl-CoA dehydrogenase (octanoyl-CoA), EC 1.3.3.6, 1.3.8.7, 1.3.8.8
   Flavin adenine dinucleotide oxidized + Octanoyl-CoA (n-C8:0CoA) <=> Flavin adenine dinucleotide reduced + trans-Oct-2-enoyl-CoA  (cytoplasm)
   Genes: SCO1690 or SCO2774 or SCO6787

14. acetyl-CoA C-acyltransferase (octanoyl-CoA) (r), EC 2.3.1.16, 2.3.1.9
   Acetyl-CoA + Octanoyl-CoA (n-C8:0CoA) <=> Coenzyme A + 3-Oxodecanoyl-CoA  (cytoplasm)
   Genes: SCO6788 or SCO1324 or SCO4502 or SCO6027

15. 3-hydroxyacyl-CoA dehydrogenase (3-oxodecanoyl-CoA), EC 1.1.1.211, 1.1.1.35
   H+ + Nicotinamide adenine dinucleotide - reduced + 3-Oxodecanoyl-CoA <=> Nicotinamide adenine dinucleotide + (S)-3-Hydroxydecanoyl-CoA  (cytoplasm)
   Genes: SCO6732

16. 3-hydroxyacyl-CoA dehydratase (3-hydroxydecanoyl-CoA), EC 4.2.1.17, 4.2.1.74
   (S)-3-Hydroxydecanoyl-CoA <=> H2O + trans-Dec-2-enoyl-CoA  (cytoplasm)
   Genes: SCO6732 or SCO4384

17. acyl-CoA dehydrogenase (decanoyl-CoA), EC 1.3.99.3
   Flavin adenine dinucleotide oxidized + Decanoyl-CoA (n-C10:0CoA) <=> Flavin adenine dinucleotide reduced + trans-Dec-2-enoyl-CoA  (cytoplasm)
   Genes: SCO1690 or SCO2774 or SCO6787

18. acetyl-CoA C-acyltransferase (decanoyl-CoA) (r), EC 2.3.1.9
   Acetyl-CoA + Decanoyl-CoA (n-C10:0CoA) <=> Coenzyme A + 3-Oxododecanoyl-CoA  (cytoplasm)
   Genes: SCO6788 or SCO1324 or SCO4502 or SCO6027

19. 3-hydroxyacyl-CoA dehydrogenase (3-oxododecanoyl-CoA), EC 1.1.1.211, 1.1.1.35
   H+ + Nicotinamide adenine dinucleotide - reduced + 3-Oxododecanoyl-CoA <=> Nicotinamide adenine dinucleotide + (S)-3-Hydroxydodecanoyl-CoA  (cytoplasm)
   Genes: SCO6732

20. 3-hydroxyacyl-CoA dehydratase (3-hydroxydodecanoyl-CoA), EC 4.2.1.17, 4.2.1.74
   (S)-3-Hydroxydodecanoyl-CoA <=> H2O + trans-Dodec-2-enoyl-CoA  (cytoplasm)
   Genes: SCO6732 or SCO4384

21. acyl-CoA dehydrogenase (dodecanoyl-CoA), EC 1.3.3.6, 1.3.8.7, 1.3.8.8
   Flavin adenine dinucleotide oxidized + Dodecanoyl-CoA (n-C12:0CoA) <=> Flavin adenine dinucleotide reduced + trans-Dodec-2-enoyl-CoA  (cytoplasm)
   Genes: SCO1690 or SCO2774 or SCO6787

22. acetyl-CoA C-acyltransferase (dodecanoyl-CoA) (r), EC 2.3.1.16, 2.3.1.9
   Acetyl-CoA + Dodecanoyl-CoA (n-C12:0CoA) <=> Coenzyme A + 3-Oxotetradecanoyl-CoA  (cytoplasm)
   Genes: SCO6788 or SCO1324 or SCO4502 or SCO6027

23. 3-hydroxyacyl-CoA dehydrogenase (3-oxotetradecanoyl-CoA), EC 1.1.1.211, 1.1.1.35
   H+ + Nicotinamide adenine dinucleotide - reduced + 3-Oxotetradecanoyl-CoA <=> Nicotinamide adenine dinucleotide + (S)-3-Hydroxytetradecanoyl-CoA  (cytoplasm)
   Genes: SCO6732

24. 3-hydroxyacyl-CoA dehydratase (3-hydroxytetradecanoyl-CoA), EC 4.2.1.17, 4.2.1.74
   (S)-3-Hydroxytetradecanoyl-CoA <=> H2O + trans-Tetradec-2-enoyl-CoA  (cytoplasm)
   Genes: SCO6732 or SCO4384

25. acyl-CoA dehydrogenase (tetradecanoyl-CoA), EC 1.3.3.6, 1.3.8.7, 1.3.8.8
   Flavin adenine dinucleotide oxidized + Tetradecanoyl-CoA (n-C14:0CoA) <=> Flavin adenine dinucleotide reduced + trans-Tetradec-2-enoyl-CoA  (cytoplasm)
   Genes: SCO1690 or SCO2774 or SCO6787

26. 3-cis-2-trans-enoyl-CoA isomerase, EC 5.3.3.8
   Tetradecenoyl-CoA (n-C14:1CoA) <=> trans-Tetradec-2-enoyl-CoA  (cytoplasm)
   Genes: SCO6732

27. acetyl-CoA C-acyltransferase (tetradecanoyl-CoA) (r), EC 2.3.1.155, 2.3.1.16, 2.3.1.9
   Acetyl-CoA + Tetradecanoyl-CoA (n-C14:0CoA) <=> Coenzyme A + 3-Oxohexadecanoyl-CoA  (cytoplasm)
   Genes: SCO6788 or SCO1324 or SCO4502 or SCO6027

28. 3-hydroxyacyl-CoA dehydrogenase (3-oxohexadecanoyl-CoA), EC 1.1.1.211, 1.1.1.35
   H+ + Nicotinamide adenine dinucleotide - reduced + 3-Oxohexadecanoyl-CoA <=> Nicotinamide adenine dinucleotide + (S)-3-Hydroxyhexadecanoyl-CoA  (cytoplasm)
   Genes: SCO6732

29. 3-hydroxyacyl-CoA dehydratase (3-hydroxyhexadecanoyl-CoA), EC 4.2.1.17, 4.2.1.74
   (S)-3-Hydroxyhexadecanoyl-CoA <=> H2O + trans-Hexadec-2-enoyl-CoA  (cytoplasm)
   Genes: SCO6732 or SCO4384

30. acyl-CoA dehydrogenase (hexadecanoyl-CoA), EC 1.3.3.6, 1.3.8.7, 1.3.8.8
   Flavin adenine dinucleotide oxidized + Palmitoyl-CoA (n-C16:0CoA) <=> Flavin adenine dinucleotide reduced + trans-Hexadec-2-enoyl-CoA  (cytoplasm)
   Genes: SCO1690 or SCO2774 or SCO6787

31. 3-cis-2-trans-enoyl-CoA isomerase, EC 5.3.3.8
   Hexadecenoyl-CoA (n-C16:1CoA) <=> trans-Hexadec-2-enoyl-CoA  (cytoplasm)
   Genes: SCO6732

32. acetyl-CoA carboxylase, EC 6.4.1.2
   Acetyl-CoA + ATP + Bicarbonate => Malonyl-CoA + H+ + ADP + Phosphate  (cytoplasm)
   Genes: (SCO2445 or (SCO5535 and SCO5536)) and (SCO2777 or SCO4921 or SCO6271)

33. Malonyl-CoA-ACP transacylase, EC 2.3.1.-, 2.3.1.0, 2.3.1.39
   Malonyl-CoA + acyl carrier protein <=> Coenzyme A + Malonyl-[acyl-carrier protein]  (cytoplasm)
   Genes: SCO2387 and (SCO2389 or SCO0549 or SCO1267 or SCO1272)

34. beta-ketoacyl-ACP synthase, EC 2.3.1.-, 2.3.1.179, 2.3.1.180
   H+ + Malonyl-[acyl-carrier protein] + Acetyl-ACP => CO2 + Acetoacetyl-ACP + acyl carrier protein  (cytoplasm)
   Genes: SCO0548 or SCO2390 or SCO1266

35. Acetyl-CoA ACP transacylase, EC 2.3.1.-, 2.3.1.179, 2.3.1.180
   Acetyl-CoA + acyl carrier protein <=> Coenzyme A + Acetyl-ACP  (cytoplasm)
   Genes: (SCO1271 or SCO2388 or SCO6564) and (SCO2389 or SCO0549 or SCO1267 or SCO1272)

36. beta-ketoacyl-ACP synthase (2), EC 2.3.1.180
   H+ + Acetyl-CoA + Malonyl-[acyl-carrier protein] => Coenzyme A + CO2 + Acetoacetyl-ACP  (cytoplasm)
   Genes: (SCO1271 or SCO2388 or SCO6564) and (SCO2389 or SCO0549 or SCO1267 or SCO1272)

37. Malonyl-ACP decarboxylase, EC 2.3.1, 4.1.1.87
   H+ + Malonyl-[acyl-carrier protein] => CO2 + Acetyl-ACP  (cytoplasm)
   Genes: SCO0548

38. acyl-CoA dehydrogenase (octadecanoyl-CoA)
   Flavin adenine dinucleotide oxidized + Stearoyl-CoA (n-C18:0CoA) <=> Flavin adenine dinucleotide reduced + trans-Octadec-2-enoyl-CoA  (cytoplasm)
   Genes: SCO1690 or SCO2774 or SCO6787

39. 3-cis-2-trans-enoyl-CoA isomerase, EC 5.3.3.8
   Octadecenoyl-CoA (n-C18:1CoA) <=> trans-Octadec-2-enoyl-CoA  (cytoplasm)
   Genes: SCO6732

40. 3-hydroxyacyl-CoA dehydratase (3-hydroxyoctadecanoyl-CoA), EC 4.2.1.134, 4.2.1.17
   (S)-3-Hydroxyoctadecanoyl-CoA <=> H2O + trans-Octadec-2-enoyl-CoA  (cytoplasm)
   Genes: SCO6732 or SCO4384

41. 3-hydroxyacyl-CoA dehydrogenase (3-oxooctadecanoyl-CoA), EC 1.1.1.35
   H+ + Nicotinamide adenine dinucleotide - reduced + 3-Oxooctadecanoyl-CoA <=> Nicotinamide adenine dinucleotide + (S)-3-Hydroxyoctadecanoyl-CoA  (cytoplasm)
   Genes: SCO6732

Subsystem: Membrane Lipid Metabolism